Cysteine and methionine metabolism in Shewanella denitrificans OS217
Subsystem of KBase model GCF_000013765.1, a genome-scale metabolic model of Shewanella denitrificans OS217. It holds 17 reactions and 15 genes.
The model file names no subsystems; reactions are grouped by the subsystem or pathway that their identifiers have in BiGG, VMH, KEGG or MetaCyc, so a group may be only a fragment of its pathway.

- Acetyl-CoA + L-Serine -> CoA + O-Acetyl-L-serine in the cytosol. acetyl-CoA:L-serine O-acetyltransferase (EC 2.3.1.30), encoded by SDEN_RS07625.
- H2S + O-Acetyl-L-serine -> Acetate + L-Cysteine in the cytosol. O3-acetyl-L-serine:hydrogen-sulfide 2-amino-2-carboxyethyltransferase (EC 2.5.1.47, 2.5.1.65), encoded by SDEN_RS03090 and SDEN_RS13065.
- L-Cysteine + O-Acetyl-L-homoserine <-> Acetate + H+ + Cystathionine in the cytosol. O-Acetyl-L-homoserine succinate-lyase (adding cysteine) (EC 2.5.1.48), encoded by SDEN_RS03220.
- H2O + L-Cysteine -> NH3 + Pyruvate + H+ + H2S in the cytosol. L-Cysteine hydrogen-sulfide-lyase (deaminating; pyruvate-forming) (EC 4.1.99.1, 4.4.1.1, 4.4.1.28), encoded by SDEN_RS11995.
- H2S + O-Succinyl-L-homoserine -> Succinate + Homocysteine in the cytosol. O4-succinyl-L-homoserine:hydrogen sulfide S-(3-amino-3-carboxypropyl)transferase (EC 2.5.1.-, 2.5.1.48), encoded by SDEN_RS04290.
- Homocysteine + 5-Methyltetrahydropteroyltri-L-glutamate <-> L-Methionine + Tetrahydropteroyltri-L-glutamate in the cytosol. 5-Methyltetrahydropteroyltri-L-glutamate:L-homocysteine S-methyltransferase (EC 2.1.1.14), encoded by SDEN_RS03800.
- H2O + ATP + L-Methionine -> Phosphate + PPi + S-Adenosyl-L-methionine + H+ in the cytosol. ATP:L-methionine S-adenosyltransferase (EC 2.5.1.6), encoded by SDEN_RS05640.
- S-Adenosyl-L-methionine + H+ -> CO2 + S-Adenosylmethioninamine in the cytosol. S-adenosyl-L-methionine carboxy-lyase [(5-deoxy-5-adenosyl)(3-aminopropyl)methylsulfonium-forming] (EC 4.1.1.50), encoded by SDEN_RS11825.
- Putrescine + S-Adenosylmethioninamine -> H+ + 5-Methylthioadenosine + Spermidine in the cytosol. S-Adenosylmethioninamine:putrescine 3-aminopropyltransferase (EC 2.5.1.16), encoded by SDEN_RS03635.
- H2O + 5-Methylthioadenosine <-> Adenine + 5-Methylthio-D-ribose in the cytosol. Methylthioadenosine methylthioribohydrolase (EC 3.2.2.16, 3.2.2.9), encoded by SDEN_RS14555.
- H2O + S-Adenosyl-homocysteine <-> Adenine + S-Ribosylhomocysteine in the cytosol. S-Adenosyl-L-homocysteine homocysteinylribohydrolase (EC 3.2.2.9), encoded by SDEN_RS14555.
- H2O + L-Methionine + trdox <-> L-Methionine S-oxide + trdrd in the cytosol. L-methionine:oxidized-thioredoxin S-oxidoreductase (EC 1.8.4.13, 1.8.4.14), encoded by SDEN_RS09290 and SDEN_RS11950.
- H2S2O3 + O-Acetyl-L-homoserine + trdrd -> Acetate + H+ + Sulfite + Homocysteine + trdox in the cytosol. O-acetyl-L-homoserine acetate-lyase (L-homocysteine forming), encoded by SDEN_RS04290.
- Homocysteine + 5-Methyltetrahydrofolate <-> L-Methionine + Tetrahydrofolate in the cytosol. 5-Methyltetrahydrofolate:L-homocysteine S-methyltransferase (EC 2.1.1.13), encoded by SDEN_RS05810.
- H2S + O-Acetyl-L-homoserine -> Acetate + Homocysteine in the cytosol. O-acetyl-L-homoserine:hydrogen sulfide S-(3-amino-3-carboxypropyl)transferase (EC 2.5.1.49, 4.2.99.10), encoded by SDEN_RS04290.
- Succinyl-CoA + L-Homoserine -> CoA + O-Succinyl-L-homoserine in the cytosol. Succinyl-CoA:L-homoserine O-succinyltransferase (EC 2.3.1.46), encoded by SDEN_RS13475.
- H2O + O-Succinyl-L-homoserine -> NH3 + Succinate + H+ + 2-Oxobutyrate in the cytosol. O-Succinyl-L-homoserine succinate-lyase (deaminating; 2-oxobutanoate-forming) (EC 2.5.1.48, 4.3.1.-), encoded by SDEN_RS03220.